output_pathwaytools_ec042 (PaulineGHG/aucomana): pyrimidine ribonucleosides salvage I
Organism: an organism or community that the file does not name
3 reactions and 2 genes.

1. cytidine deaminase (CYTIDEAM2-RXN)
   H+ + cytidine + H2O => uridine + ammonium  (cytosol)
   Genes: EC042_2375

2. uridine kinase (URIDINEKIN-RXN)
   uridine + ATP => H+ + UMP + ADP  (cytosol)
   Genes: EC042_2304

3. uridine kinase (CYTIKIN-RXN)
   cytidine + ATP => CMP + ADP + H+  (cytosol)
   Genes: EC042_2304